Fatty acid metabolism - Pseudoalteromonas sp. CF6-2
KEGG pathway pscf01212
Organism: Pseudoalteromonas sp. CF6-2 (Prokaryotes > Bacteria > other Gammaproteobacteria > Pseudoalteromonas)
Genes are placed on KEGG's reference pathway by orthology. The organism may not use every step.
Only part of this genome's gene assignments is listed here.
Class: Pathway map

beta-Oxidation (module M00087, complete in this genome):
1. Palmitoyl-CoA => trans-Hexadec-2-enoyl-CoA. Reaction R01279.
2. trans-Hexadec-2-enoyl-CoA <=> (S)-3-Hydroxyhexadecanoyl-CoA. (S)-3-Hydroxyhexadecanoyl-CoA <=> trans-Hexadec-2-enoyl-CoA + H2O (R04738, EC 4.2.1.17). Catalysed by 3-hydroxyacyl-CoA dehydrogenase / enoyl-CoA hydratase / 3-hydroxybutyryl-CoA epimerase: fadJ (L3Q70_11480); 3-hydroxyacyl-CoA dehydrogenase / enoyl-CoA hydratase / 3-hydroxybutyryl-CoA epimerase / enoyl-CoA isomerase: fadB (L3Q70_00050).
3. (S)-3-Hydroxyhexadecanoyl-CoA <=> 3-Oxopalmitoyl-CoA. (S)-3-Hydroxyhexadecanoyl-CoA + NAD+ <=> 3-Oxopalmitoyl-CoA + NADH + H+ (R04737, EC 1.1.1.35). Catalysed by 3-hydroxyacyl-CoA dehydrogenase / enoyl-CoA hydratase / 3-hydroxybutyryl-CoA epimerase: fadJ; 3-hydroxyacyl-CoA dehydrogenase / enoyl-CoA hydratase / 3-hydroxybutyryl-CoA epimerase / enoyl-CoA isomerase: fadB.
4. 3-Oxopalmitoyl-CoA <=> Tetradecanoyl-CoA + Acetyl-CoA. Tetradecanoyl-CoA + Acetyl-CoA <=> CoA + 3-Oxopalmitoyl-CoA (R03991, EC 2.3.1.16). Catalysed by acetyl-CoA acyltransferase: fadA (L3Q70_00045), fadI (L3Q70_11485).
5. Tetradecanoyl-CoA => trans-Tetradec-2-enoyl-CoA. Reaction R03990.
6. trans-Tetradec-2-enoyl-CoA <=> (S)-3-Hydroxytetradecanoyl-CoA. (S)-3-Hydroxytetradecanoyl-CoA <=> trans-Tetradec-2-enoyl-CoA + H2O (R04740, EC 4.2.1.17). Catalysed by 3-hydroxyacyl-CoA dehydrogenase / enoyl-CoA hydratase / 3-hydroxybutyryl-CoA epimerase: fadJ; 3-hydroxyacyl-CoA dehydrogenase / enoyl-CoA hydratase / 3-hydroxybutyryl-CoA epimerase / enoyl-CoA isomerase: fadB.
7. (S)-3-Hydroxytetradecanoyl-CoA <=> 3-Oxotetradecanoyl-CoA. (S)-3-Hydroxytetradecanoyl-CoA + NAD+ <=> 3-Oxotetradecanoyl-CoA + NADH (R04739, EC 1.1.1.35). Catalysed by 3-hydroxyacyl-CoA dehydrogenase / enoyl-CoA hydratase / 3-hydroxybutyryl-CoA epimerase: fadJ; 3-hydroxyacyl-CoA dehydrogenase / enoyl-CoA hydratase / 3-hydroxybutyryl-CoA epimerase / enoyl-CoA isomerase: fadB.
8. 3-Oxotetradecanoyl-CoA <=> Lauroyl-CoA + Acetyl-CoA. Lauroyl-CoA + Acetyl-CoA <=> CoA + 3-Oxotetradecanoyl-CoA (R03858, EC 2.3.1.16). Catalysed by acetyl-CoA acyltransferase: fadA, fadI.
9. Lauroyl-CoA => 2-trans-Dodecenoyl-CoA. Reaction R03857.
10. 2-trans-Dodecenoyl-CoA <=> (S)-3-Hydroxydodecanoyl-CoA. (S)-3-Hydroxydodecanoyl-CoA <=> 2-trans-Dodecenoyl-CoA + H2O (R04170, EC 4.2.1.17). Catalysed by 3-hydroxyacyl-CoA dehydrogenase / enoyl-CoA hydratase / 3-hydroxybutyryl-CoA epimerase: fadJ; 3-hydroxyacyl-CoA dehydrogenase / enoyl-CoA hydratase / 3-hydroxybutyryl-CoA epimerase / enoyl-CoA isomerase: fadB.
11. (S)-3-Hydroxydodecanoyl-CoA <=> 3-Oxododecanoyl-CoA. (S)-3-Hydroxydodecanoyl-CoA + NAD+ <=> 3-Oxododecanoyl-CoA + NADH + H+ (R04741, EC 1.1.1.35). Catalysed by 3-hydroxyacyl-CoA dehydrogenase / enoyl-CoA hydratase / 3-hydroxybutyryl-CoA epimerase: fadJ; 3-hydroxyacyl-CoA dehydrogenase / enoyl-CoA hydratase / 3-hydroxybutyryl-CoA epimerase / enoyl-CoA isomerase: fadB.
12. 3-Oxododecanoyl-CoA <=> Decanoyl-CoA + Acetyl-CoA. Decanoyl-CoA + Acetyl-CoA <=> CoA + 3-Oxododecanoyl-CoA (R04742, EC 2.3.1.16). Catalysed by acetyl-CoA acyltransferase: fadA, fadI.
13. Decanoyl-CoA => trans-Dec-2-enoyl-CoA. Reaction R04754.
14. trans-Dec-2-enoyl-CoA <=> (S)-Hydroxydecanoyl-CoA. (S)-Hydroxydecanoyl-CoA <=> trans-Dec-2-enoyl-CoA + H2O (R04744, EC 4.2.1.17). Catalysed by 3-hydroxyacyl-CoA dehydrogenase / enoyl-CoA hydratase / 3-hydroxybutyryl-CoA epimerase: fadJ; 3-hydroxyacyl-CoA dehydrogenase / enoyl-CoA hydratase / 3-hydroxybutyryl-CoA epimerase / enoyl-CoA isomerase: fadB.
15. (S)-Hydroxydecanoyl-CoA <=> 3-Oxodecanoyl-CoA. Reaction R04743.
16. 3-Oxodecanoyl-CoA <=> Octanoyl-CoA + Acetyl-CoA. Octanoyl-CoA + Acetyl-CoA <=> CoA + 3-Oxodecanoyl-CoA (R03778, EC 2.3.1.16). Catalysed by acetyl-CoA acyltransferase: fadA, fadI.
17. Octanoyl-CoA => trans-Oct-2-enoyl-CoA. Reaction R03777.
18. trans-Oct-2-enoyl-CoA <=> (S)-3-Hydroxyoctanoyl-CoA. (S)-3-Hydroxyoctanoyl-CoA <=> trans-Oct-2-enoyl-CoA + H2O (R04746, EC 4.2.1.17). Catalysed by 3-hydroxyacyl-CoA dehydrogenase / enoyl-CoA hydratase / 3-hydroxybutyryl-CoA epimerase: fadJ; 3-hydroxyacyl-CoA dehydrogenase / enoyl-CoA hydratase / 3-hydroxybutyryl-CoA epimerase / enoyl-CoA isomerase: fadB.
19. (S)-3-Hydroxyoctanoyl-CoA <=> 3-Oxooctanoyl-CoA. (S)-3-Hydroxyoctanoyl-CoA + NAD+ <=> 3-Oxooctanoyl-CoA + NADH + H+ (R04745, EC 1.1.1.35). Catalysed by 3-hydroxyacyl-CoA dehydrogenase / enoyl-CoA hydratase / 3-hydroxybutyryl-CoA epimerase: fadJ; 3-hydroxyacyl-CoA dehydrogenase / enoyl-CoA hydratase / 3-hydroxybutyryl-CoA epimerase / enoyl-CoA isomerase: fadB.
20. 3-Oxooctanoyl-CoA <=> Hexanoyl-CoA + Acetyl-CoA. Hexanoyl-CoA + Acetyl-CoA <=> CoA + 3-Oxooctanoyl-CoA (R04747, EC 2.3.1.16). Catalysed by acetyl-CoA acyltransferase: fadA, fadI.
21. Hexanoyl-CoA => trans-Hex-2-enoyl-CoA. Reaction R04751.
22. trans-Hex-2-enoyl-CoA <=> (S)-Hydroxyhexanoyl-CoA. (S)-Hydroxyhexanoyl-CoA <=> trans-Hex-2-enoyl-CoA + H2O (R04749, EC 4.2.1.17). Catalysed by 3-hydroxyacyl-CoA dehydrogenase / enoyl-CoA hydratase / 3-hydroxybutyryl-CoA epimerase: fadJ; 3-hydroxyacyl-CoA dehydrogenase / enoyl-CoA hydratase / 3-hydroxybutyryl-CoA epimerase / enoyl-CoA isomerase: fadB.
23. (S)-Hydroxyhexanoyl-CoA <=> 3-Oxohexanoyl-CoA. (S)-Hydroxyhexanoyl-CoA + NAD+ <=> 3-Oxohexanoyl-CoA + NADH + H+ (R04748, EC 1.1.1.35). Catalysed by 3-hydroxyacyl-CoA dehydrogenase / enoyl-CoA hydratase / 3-hydroxybutyryl-CoA epimerase: fadJ; 3-hydroxyacyl-CoA dehydrogenase / enoyl-CoA hydratase / 3-hydroxybutyryl-CoA epimerase / enoyl-CoA isomerase: fadB.
24. 3-Oxohexanoyl-CoA <=> Butanoyl-CoA + Acetyl-CoA. Acetyl-CoA + Butanoyl-CoA <=> CoA + 3-Oxohexanoyl-CoA (R01177, EC 2.3.1.16, 2.3.1.9). Catalysed by acetyl-CoA C-acetyltransferase: L3Q70_08200; acetyl-CoA acyltransferase: fadA, fadI.
25. Butanoyl-CoA <=> Crotonoyl-CoA. Reaction R01175.
26. Crotonoyl-CoA <=> (S)-3-Hydroxybutanoyl-CoA. (S)-3-Hydroxybutanoyl-CoA <=> Crotonoyl-CoA + H2O (R03026, EC 4.2.1.17). Catalysed by 3-hydroxyacyl-CoA dehydrogenase / enoyl-CoA hydratase / 3-hydroxybutyryl-CoA epimerase: fadJ; 3-hydroxyacyl-CoA dehydrogenase / enoyl-CoA hydratase / 3-hydroxybutyryl-CoA epimerase / enoyl-CoA isomerase: fadB.
27. (S)-3-Hydroxybutanoyl-CoA <=> Acetoacetyl-CoA. (S)-3-Hydroxybutanoyl-CoA + NAD+ <=> Acetoacetyl-CoA + NADH + H+ (R01975, EC 1.1.1.35). Catalysed by 3-hydroxyacyl-CoA dehydrogenase / enoyl-CoA hydratase / 3-hydroxybutyryl-CoA epimerase: fadJ; 3-hydroxyacyl-CoA dehydrogenase / enoyl-CoA hydratase / 3-hydroxybutyryl-CoA epimerase / enoyl-CoA isomerase: fadB.
28. Acetoacetyl-CoA <=> Acetyl-CoA. 2 Acetyl-CoA <=> CoA + Acetoacetyl-CoA (R00238, EC 2.3.1.16, 2.3.1.9). Catalysed by acetyl-CoA C-acetyltransferase: L3Q70_08200; acetyl-CoA acyltransferase: fadA, fadI.

Fatty acid biosynthesis, elongation (module M00083, complete in this genome):
1. Acetyl-[acyl-carrier protein] + Malonyl-[acyl-carrier protein] => Acetoacetyl-[acp]. Reaction R04355.
2. Acetoacetyl-[acp] => (3R)-3-Hydroxybutanoyl-[acyl-carrier protein]. (3R)-3-Hydroxybutanoyl-[acyl-carrier protein] + NADP+ <=> Acetoacetyl-[acp] + NADPH + H+ (R04533, EC 1.1.1.100). Catalysed by 3-oxoacyl-[acyl-carrier protein] reductase: fabG (L3Q70_09250).
3. (3R)-3-Hydroxybutanoyl-[acyl-carrier protein] => But-2-enoyl-[acyl-carrier protein]. (3R)-3-Hydroxybutanoyl-[acyl-carrier protein] <=> But-2-enoyl-[acyl-carrier protein] + H2O (R04428, EC 4.2.1.59). Catalysed by 3-hydroxyacyl-[acyl-carrier protein] dehydratase / trans-2-decenoyl-[acyl-carrier protein] isomerase: fabA (L3Q70_08285).
4. But-2-enoyl-[acyl-carrier protein] => Butyryl-[acp]. Reaction R04429 or R04430.
5. Butyryl-[acp] + Malonyl-[acyl-carrier protein] => 3-Oxohexanoyl-[acp]. Reaction R04952.
6. 3-Oxohexanoyl-[acp] => (3R)-3-Hydroxyhexanoyl-[acyl-carrier protein]. (3R)-3-Hydroxyhexanoyl-[acyl-carrier protein] + NADP+ <=> 3-Oxohexanoyl-[acp] + NADPH + H+ (R04953, EC 1.1.1.100). Catalysed by 3-oxoacyl-[acyl-carrier protein] reductase: fabG.
7. (3R)-3-Hydroxyhexanoyl-[acyl-carrier protein] => trans-Hex-2-enoyl-[acp]. (3R)-3-Hydroxyhexanoyl-[acyl-carrier protein] <=> trans-Hex-2-enoyl-[acp] + H2O (R04954, EC 4.2.1.59). Catalysed by 3-hydroxyacyl-[acyl-carrier protein] dehydratase / trans-2-decenoyl-[acyl-carrier protein] isomerase: fabA.
8. trans-Hex-2-enoyl-[acp] => Hexanoyl-[acp]. Reaction R04955 or R04956.
9. Hexanoyl-[acp] + Malonyl-[acyl-carrier protein] => 3-Oxooctanoyl-[acp]. Reaction R04957.
10. 3-Oxooctanoyl-[acp] => (3R)-3-Hydroxyoctanoyl-[acyl-carrier protein]. (3R)-3-Hydroxyoctanoyl-[acyl-carrier protein] + NADP+ <=> 3-Oxooctanoyl-[acp] + NADPH + H+ (R04536, EC 1.1.1.100). Catalysed by 3-oxoacyl-[acyl-carrier protein] reductase: fabG.
11. (3R)-3-Hydroxyoctanoyl-[acyl-carrier protein] => trans-Oct-2-enoyl-[acp]. (3R)-3-Hydroxyoctanoyl-[acyl-carrier protein] <=> trans-Oct-2-enoyl-[acp] + H2O (R04537, EC 4.2.1.59). Catalysed by 3-hydroxyacyl-[acyl-carrier protein] dehydratase / trans-2-decenoyl-[acyl-carrier protein] isomerase: fabA.
12. trans-Oct-2-enoyl-[acp] => Octanoyl-[acp]. Reaction R04958 or R04959.
13. Octanoyl-[acp] + Malonyl-[acyl-carrier protein] => 3-Oxodecanoyl-[acp]. Reaction R04960.
14. 3-Oxodecanoyl-[acp] => (3R)-3-Hydroxydecanoyl-[acyl-carrier protein]. (3R)-3-Hydroxydecanoyl-[acyl-carrier protein] + NADP+ <=> 3-Oxodecanoyl-[acp] + NADPH (R04534, EC 1.1.1.100). Catalysed by 3-oxoacyl-[acyl-carrier protein] reductase: fabG.
15. (3R)-3-Hydroxydecanoyl-[acyl-carrier protein] => trans-Dec-2-enoyl-[acp]. (3R)-3-Hydroxydecanoyl-[acyl-carrier protein] <=> trans-Dec-2-enoyl-[acp] + H2O (R04535, EC 4.2.1.59). Catalysed by 3-hydroxyacyl-[acyl-carrier protein] dehydratase / trans-2-decenoyl-[acyl-carrier protein] isomerase: fabA.
16. trans-Dec-2-enoyl-[acp] => Decanoyl-[acp]. Reaction R04961 or R04962.
17. Decanoyl-[acp] + Malonyl-[acyl-carrier protein] => 3-Oxododecanoyl-[acp]. Reaction R04963.
18. 3-Oxododecanoyl-[acp] => (3R)-3-Hydroxydodecanoyl-[acyl-carrier protein]. (3R)-3-Hydroxydodecanoyl-[acyl-carrier protein] + NADP+ <=> 3-Oxododecanoyl-[acp] + NADPH + H+ (R04964, EC 1.1.1.100). Catalysed by 3-oxoacyl-[acyl-carrier protein] reductase: fabG.
19. (3R)-3-Hydroxydodecanoyl-[acyl-carrier protein] => trans-Dodec-2-enoyl-[acp]. (3R)-3-Hydroxydodecanoyl-[acyl-carrier protein] <=> trans-Dodec-2-enoyl-[acp] + H2O (R04965, EC 4.2.1.59). Catalysed by 3-hydroxyacyl-[acyl-carrier protein] dehydratase / trans-2-decenoyl-[acyl-carrier protein] isomerase: fabA.
20. trans-Dodec-2-enoyl-[acp] => Dodecanoyl-[acyl-carrier protein]. Reaction R04724 or R04725.
21. Dodecanoyl-[acyl-carrier protein] + Malonyl-[acyl-carrier protein] => 3-Oxotetradecanoyl-[acp]. Reaction R04726.
22. 3-Oxotetradecanoyl-[acp] => (3R)-3-Hydroxytetradecanoyl-[acyl-carrier protein]. (3R)-3-Hydroxytetradecanoyl-[acyl-carrier protein] + NADP+ <=> 3-Oxotetradecanoyl-[acp] + NADPH + H+ (R04566, EC 1.1.1.100). Catalysed by 3-oxoacyl-[acyl-carrier protein] reductase: fabG.
23. (3R)-3-Hydroxytetradecanoyl-[acyl-carrier protein] => trans-Tetradec-2-enoyl-[acp]. (3R)-3-Hydroxytetradecanoyl-[acyl-carrier protein] <=> trans-Tetradec-2-enoyl-[acp] + H2O (R04568, EC 4.2.1.59). Catalysed by 3-hydroxyacyl-[acyl-carrier protein] dehydratase / trans-2-decenoyl-[acyl-carrier protein] isomerase: fabA.
24. trans-Tetradec-2-enoyl-[acp] => Tetradecanoyl-[acp]. Reaction R04966 or R04967.
25. Tetradecanoyl-[acp] + Malonyl-[acyl-carrier protein] => 3-Oxohexadecanoyl-[acp]. Reaction R04968.
26. 3-Oxohexadecanoyl-[acp] => (3R)-3-Hydroxypalmitoyl-[acyl-carrier protein]. (3R)-3-Hydroxypalmitoyl-[acyl-carrier protein] + NADP+ <=> 3-Oxohexadecanoyl-[acp] + NADPH + H+ (R04543, EC 1.1.1.100). Catalysed by 3-oxoacyl-[acyl-carrier protein] reductase: fabG.
27. (3R)-3-Hydroxypalmitoyl-[acyl-carrier protein] => trans-Hexadec-2-enoyl-[acp]. (3R)-3-Hydroxypalmitoyl-[acyl-carrier protein] <=> trans-Hexadec-2-enoyl-[acp] + H2O (R04544, EC 4.2.1.59). Catalysed by 3-hydroxyacyl-[acyl-carrier protein] dehydratase / trans-2-decenoyl-[acyl-carrier protein] isomerase: fabA.
28. trans-Hexadec-2-enoyl-[acp] => Hexadecanoyl-[acp]. Reaction R04969 or R04970.

Further reactions:
Acetyl-CoA => Malonyl-CoA. ATP + Acetyl-CoA + HCO3- <=> ADP + Orthophosphate + Malonyl-CoA (R00742, EC 6.4.1.2). Catalysed by acetyl-CoA carboxylase, biotin carboxylase subunit: accC (L3Q70_01205); acetyl-CoA carboxylase carboxyl transferase subunit beta: accD (L3Q70_11175); acetyl-CoA carboxylase biotin carboxyl carrier protein: accB (L3Q70_01200).
3-Oxostearoyl-[acp] => (3R)-3-Hydroxyoctadecanoyl-[acyl-carrier protein]. 3-Oxostearoyl-[acp] + NADPH + H+ <=> (3R)-3-Hydroxyoctadecanoyl-[acyl-carrier protein] + NADP+ (R07763, EC 1.1.1.100). Catalysed by 3-oxoacyl-[acyl-carrier protein] reductase: fabG.

Modules complete in this genome:
Fatty acid biosynthesis, elongation (M00083)
beta-Oxidation (M00087)
